One subsystem of Path2Models BMID000000140737, a genome-scale metabolic model of Prosthecochloris vibrioformis (strain DSM 265): 10 reactions and 18 genes.
The model assigns no subsystems; reactions are grouped by the KEGG pathway of their KEGG reaction, so a group may be only a fragment of its pathway. Arrows are two-way because the pipeline did not curate directions.

reaction | equation | compartment | EC | gene rule | PMID
1-(5-phospho-D-ribosyl)-ATP:diphosphate phospho-alpha-D-ribosyl-transferase | ATP + 5-phosphoribosyl diphosphate ⇌ diphosphate(3-) + 1-(5-phospho-D-ribosyl)-ATP | intracellular | 2.4.2.17 | Cvib_0307 or MetaCyc_GHNQ_316_MONOMER | -
Phosphoribosyl-ATP pyrophosphohydrolase | H(+) + diphosphate(3-) + 1-(5-phosphoribosyl)-5'-AMP ⇌ 1-(5-phospho-D-ribosyl)-ATP + H2O | intracellular | 3.6.1.31 | MetaCyc_GHNQ_1519_MONOMER | -
5-Amino-2-oxopentanoate:2-oxoglutarate aminotransferase | 3-(imidazol-4-yl)-2-oxopropyl phosphate(2-) + L-glutamate ⇌ L-histidinol phosphate(1-) + 2-oxoglutarate | intracellular | 2.6.1.9 | Cvib_0754 or MetaCyc_GHNQ_770_MONOMER | -
L-Histidinol-phosphate phosphohydrolase | L-histidinol(1+) + phosphate ⇌ L-histidinol phosphate(1-) + H2O | intracellular | 3.1.3.15 | MetaCyc_GHNQ_296_MONOMER or MetaCyc_GHNQ_1285_MONOMER | -
D-erythro-1-(Imidazol-4-yl)glycerol 3-phosphate hydro-lyase | 3-(imidazol-4-yl)-2-oxopropyl phosphate(2-) + H2O ⇌ D-erythro-1-(imidazol-4-yl)glycerol 3-phosphate(2-) | intracellular | 4.2.1.19 | Cvib_1111 or MetaCyc_GHNQ_1139_MONOMER | -
R04558 | H(+) + D-erythro-1-(imidazol-4-yl)glycerol 3-phosphate(2-) + 5-amino-1-(5-phospho-D-ribosyl)imidazole-4-carboxamide(2-) + L-glutamate ⇌ 5-[(5-phospho-1-deoxy-D-ribulos-1-ylimino)methylamino]-1-(5-phospho-D-ribosyl)imidazole-4-carboxamide + L-glutamine zwitterion | intracellular | 2.4.2.-, 4.1.3.- | Cvib_1338 or Cvib_1476 or MetaCyc_GHNQ_1376_MONOMER or MetaCyc_GHNQ_1514_MONOMER | -
N-(5'-Phospho-D-ribosylformimino)-5-amino-1- (5''-phospho-D-ribosyl)-4-imidazolecarboxamide ketol-isomerase | 1-(5-phospho-D-ribosyl)-5-[(5-phospho-D-ribosylamino)methylideneamino]imidazole-4-carboxamide(4-) ⇌ 5-[(5-phospho-1-deoxy-D-ribulos-1-ylimino)methylamino]-1-(5-phospho-D-ribosyl)imidazole-4-carboxamide | intracellular | 5.3.1.16 | Cvib_1475 or MetaCyc_GHNQ_1513_MONOMER | -
1-(5-phospho-D-ribosyl)-AMP 1,6-hydrolase | 1-(5-phospho-D-ribosyl)-5-[(5-phospho-D-ribosylamino)methylideneamino]imidazole-4-carboxamide(4-) ⇌ 1-(5-phosphoribosyl)-5'-AMP + H2O | intracellular | 3.5.4.19 | Cvib_1481 or MetaCyc_GHNQ_1519_MONOMER | -
L-histidinal:NAD+ oxidoreductase | H2O + L-histidinal + NAD(+) ⇌ 2 H(+) + NADH(2-) + L-histidine zwitterion | intracellular | 1.1.1.23 | Cvib_0596 or MetaCyc_GHNQ_610_MONOMER | -
L-Histidinol:NAD+ oxidoreductase | H(+) + NADH(2-) + L-histidinal ⇌ L-histidinol(1+) + NAD(+) | intracellular | 1.1.1.23 | Cvib_0596 or MetaCyc_GHNQ_610_MONOMER | -

Subsystem: Histidine metabolism